AGORA 1.03 Bifidobacterium mongoliense DSM 21395, a genome-scale metabolic model of Bifidobacterium mongoliense DSM 21395: subsystems with one or two reactions

Glutathione metabolism
1. Alanyl Aminopeptidase (Cys-Gly), EC 3.4.11.1, 3.4.11.2, 3.4.11.23
   L-cysteinylglycine + H2O -> L-cysteine + Glycine  (cytosol)
   Genes: g.239961.CDS.1706 or g.239961.CDS.222
2. Gamma-glutamyltransferase
   L-cysteinylglycine + L-glutamate(1-) -> Reduced glutathione + H2O  (cytosol)
   Genes: unknown gene

Biotin metabolism
1. biotin-carboxyl-carrier-protein:carbon-dioxide ligase (ADP-forming)
   Holocarboxylase (biotin covalent bound to Lys residue of apoC) + ATP + Bicarbonate -> ADP + Carboxybiotin-carboxyl-carrier protein + H+ + phosphate  (cytosol)
   Genes: unknown genes and g.239961.CDS.1554 and g.239961.CDS.1554

Aminobenzoate degradation
1. Acylamide aminohydrolase
   Benzamide + H2O -> benzoate + Ammonium  (cytosol)
   Genes: g.239961.CDS.175 or g.239961.CDS.103

Heme synthesis
1. Coproporphyrinogen Oxidase (O2 Required), EC 1.3.3.3
   Coproporphyrinogen III + 2 H+ + O2 -> 2 CO2 + 2 H2O + Protoporphyrinogen IX  (cytosol)
   Genes: g.239961.CDS.1896

Nucleotide sugar metabolism
1. Glucose-1-Phosphate Thymidylyltransferase, EC 2.7.7.24
   dTTP + D-Glucose 1-phosphate + H+ -> dTDP-glucose(2-) + Diphosphate  (cytosol)
   Genes: g.239961.CDS.1422 or g.239961.CDS.153
2. DTDPglucose 4, 6-Dehydratase, EC 4.2.1.46
   dTDP-glucose(2-) -> dTDP-4-dehydro-6-deoxy-alpha-D-glucose(2-) + H2O  (cytosol)
   Genes: g.239961.CDS.1802 or g.239961.CDS.1636

Ascorbate and aldarate metabolism
1. galactarate dehydratase, EC 4.2.1.42
   D-Galactarate -> 5-Dehydro-4-deoxy-D-glucarate + H2O  (cytosol)
   Genes: g.239961.CDS.1636 or g.239961.CDS.1802

tRNA Charging
1. Glutamyl-tRNA synthetase, EC 6.1.1, 6.1.1.17, 6.1.1.24
   ATP + L-glutamate(1-) + tRNA (Glu) -> AMP + L-Glutamyl-tRNA(Glu) + Diphosphate  (cytosol)
   Genes: g.239961.CDS.664

Miscellaneous
1. Carboxylic Acid Dissociation
   CO2 + H2O <-> H+ + Bicarbonate  (cytosol)
   Genes: g.239961.CDS.826
2. Inorganic Triphosphatase, EC 3.6.1.25
   H2O + triphosphate(5-) -> H+ + phosphate + Diphosphate  (cytosol)

O-Glycan degradation
1. Sialidase, Cytosol (Neu2)
   GT1b + H2O -> N-acetylneuraminate + GD1b  (cytosol)
   Genes: g.239961.CDS.301 or g.239961.CDS.230 or g.239961.CDS.760 or g.239961.CDS.712 or g.239961.CDS.122 or g.239961.CDS.564

Oxidative phosphorylation
1. Inorganic Diphosphatase, EC 3.6.1.1
   H2O + Diphosphate -> H+ + 2 phosphate  (cytosol)
   Genes: g.239961.CDS.1611 or g.239961.CDS.1679

Vitamin A metabolism
1. Retinol Dehydrogenase (All-Trans), EC 1.1.1.1, 1.1.1.105
   NAD+ + All-trans-Retinol <-> H+ + NADH + All-trans-Retinal  (cytosol)
   Genes: g.239961.CDS.1560

Lipoate metabolism
1. RE1944, EC 2.7.7.63, 6.3.1.20
   ATP + Lipoate <-> lipoyl-AMP(1-) + Diphosphate  (cytosol)
   Genes: g.239961.CDS.120

ROS detoxification
1. Superoxide Dismutase, EC 1.15.1.1
   2 H+ + 2 superoxide -> Hydrogen peroxide + O2  (cytosol)
   Genes: g.239961.CDS.1879
2. hydrogen peroxide reductase (thioredoxin), EC 1.11.1.15, 1.11.1.16
   Hydrogen peroxide + Reduced thioredoxin -> 2 H2O + Oxidized thioredoxin  (cytosol)
   Genes: g.239961.CDS.554

Others
1. Peptide-methionine thioredoxin-disulfide S-oxidoreductase
   H2O + Peptide-L-methionine + Oxidized thioredoxin <-> Peptide-L-methionine (R)-S-oxide + Reduced thioredoxin  (cytosol)
   Genes: g.239961.CDS.1283

Sulfur metabolism
1. Thioredoxin reductase (EC 1.8.1.9)
   H+ + NADPH + Oxidized thioredoxin <-> NADP+ + Reduced thioredoxin  (cytosol)
   Genes: g.239961.CDS.659

Bile acid synthesis
1. Alcohol Dehydrogenase Bile Acid Biosynthesis
   NAD+ + 5beta-cholestane-3alpha,7alpha,26-triol <-> H+ + NADH + 3alpha,7alpha-dihydroxy-5beta-cholestan-26-al  (cytosol)
   Genes: g.239961.CDS.1560